Purine metabolism in Enterobacter asburiae (strain LF7a)
Subsystem of Path2Models BMID000000141014, a genome-scale metabolic model of Enterobacter asburiae (strain LF7a). It holds 100 reactions and 86 genes.
The model assigns no subsystems; reactions are grouped by the KEGG pathway of their KEGG reaction, so a group may be only a fragment of its pathway. Arrows are two-way because the pipeline did not curate directions.

1. ATP:pyruvate 2-O-phosphotransferase, EC 2.7.1.40
   pyruvate + ATP <-> H(+) + ADP + phosphoenolpyruvate  (intracellular)
   Genes: Entas_1786 or Entas_2561 or Entas_3241 or Entas_1764

2. GTP:pyruvate 2-O-phosphotransferase, EC 2.7.1.40
   H(+) + pyruvate + GTP <-> H(+) + GDP(2-) + phosphoenolpyruvate  (intracellular)
   Genes: Entas_1786 or Entas_2561 or Entas_3241

3. 2'-Deoxyguanosine 5'-diphosphate:oxidized-thioredoxin 2'-oxidoreductase, EC 1.17.4.1
   thioredoxin + GDP(2-) <-> thioredoxin disulfide + H2O + dGDP  (intracellular)
   Genes: Entas_2971 or Entas_2972 or Entas_3388 or Entas_3389

4. ATP:dGMP phosphotransferase, EC 2.7.4.12, 2.7.4.8
   dGDP + ADP <-> ATP + dGMP(2-)  (intracellular)
   Genes: Entas_0097

5. 2'-Deoxyguanosine 5'-monophosphate phosphohydrolase, EC 3.1.3.2, 3.1.3.31, 3.1.3.5, 3.1.3.6, 3.6.1.11
   H2O + dGMP(2-) <-> 2'-deoxyguanosine + phosphate  (intracellular)
   Genes: Entas_0579 or Entas_0991 or Entas_3007 or Entas_3463

6. Deoxyguanosine:orthophosphate ribosyltransferase, EC 2.4.2.1, 2.4.2.4
   guanine + 2-deoxy-alpha-D-ribose 1-phosphate(2-) <-> 2'-deoxyguanosine + phosphate  (intracellular)
   Genes: Entas_0590

7. dGTP triphosphohydrolase, EC 3.1.5.1
   H2O + dGTP(3-) <-> H(+) + triphosphate(4-) + 2'-deoxyguanosine  (intracellular)
   Genes: Entas_0758

8. ATP:deoxyguanosine 5'-phosphotransferase, EC 2.7.1.113, 2.7.1.74
   H(+) + dGMP(2-) + ADP <-> ATP + 2'-deoxyguanosine  (intracellular)
   Genes: Entas_0579 or Entas_0991 or Entas_3007 or Entas_3463

9. 2'-Deoxyguanosine 5'-triphosphate diphosphohydrolase, EC 3.5.4.25, 3.6.1.-, 3.6.1.19, 3.6.1.23, 3.6.1.55, 3.6.1.56
   H2O + dGTP(3-) <-> H(+) + diphosphate(3-) + dGMP(2-)  (intracellular)
   Genes: Entas_3625

10. 5-phosphoribosylamine:diphosphate phospho-alpha-D-ribosyltransferase (glutamate-amidating), EC 2.4.2.14
   H2O + L-glutamine zwitterion + 5-phosphoribosyl diphosphate <-> diphosphate(3-) + 5-phosphonato-D-ribosylaminium(1-) + L-glutamate  (intracellular)
   Genes: Entas_3033

11. Xanthosine-5'-phosphate:L-glutamine amido-ligase (AMP-forming), EC 6.3.4.1, 6.3.5.2
   H2O + 5'-xanthylate(2-) + ATP + L-glutamine zwitterion <-> 2 H(+) + diphosphate(3-) + GMP(3-) + AMP + L-glutamate  (intracellular)
   Genes: Entas_2907 or Entas_3225

12. 5'-Phosphoribosylformylglycinamide:L-glutamine amido-ligase (ADP-forming), EC 6.3.5.3
   H2O + ATP + L-glutamine zwitterion + N(2)-formyl-N(1)-(5-phospho-D-ribosyl)glycinamide(2-) <-> H(+) + 2-(Formamido)-N1-(5-prime-phosphoribosyl)acetamidine + ADP + L-glutamate + phosphate  (intracellular)
   Genes: Entas_3271

13. 2-(Formamido)-N1-(5-phosphoribosyl)acetamidine cyclo-ligase (ADP-forming), EC 6.3.3.1
   H(+) + ATP + 2-(Formamido)-N1-(5-prime-phosphoribosyl)acetamidine <-> H(+) + 5-amino-1-(5-phosphonato-D-ribosyl)imidazol-3-ium + ADP + phosphate  (intracellular)
   Genes: Entas_3203

14. 5-amino-1-(5-phospho-D-ribosyl)imidazole:carbon-dioxide ligase (ADP-forming), EC 6.3.4.18
   2 H(+) + 5-carboxylatoamino-1-(5-O-phosphonato-D-ribosyl)imidazole(3-) + ADP + phosphate <-> ATP + 5-amino-1-(5-phosphonato-D-ribosyl)imidazol-3-ium + bicarbonate  (intracellular)
   Genes: Entas_1009

15. inosine-5'-phosphate:NADP+ oxidoreductase (aminating), EC 1.6.6.8, 1.7.1.7
   2 H(+) + GMP(3-) + NADPH <-> IMP(2-) + NH4(+) + NADP(+)  (intracellular)
   Genes: Entas_0703

16. IMP:L-aspartate ligase (GDP-forming), EC 6.3.4.4
   H(+) + IMP(2-) + L-aspartate(1-) + GTP <-> 2 H(+) + GDP(2-) + N(6)-(1,2-dicarboxylatoethyl)-AMP(4-) + phosphate  (intracellular)
   Genes: Entas_0396

17. N6-(1,2-dicarboxyethyl)AMP AMP-lyase (fumarate-forming), EC 4.3.2.2
   AMP + fumarate(2-) <-> N(6)-(1,2-dicarboxylatoethyl)-AMP(4-)  (intracellular)
   Genes: Entas_1665

18. ATP:GMP phosphotransferase, EC 2.7.4.8
   H(+) + GMP(3-) + ATP <-> GDP(2-) + ADP  (intracellular)
   Genes: Entas_0097

19. guanosine-3',5'-bis(diphosphate) 3'-diphosphohydrolase, EC 3.1.7.2
   H(+) + guanosine 3',5'-bis(diphosphate) + H2O <-> diphosphate(3-) + GDP(2-)  (intracellular)
   Genes: Entas_0095

20. polyribonucleotide:phosphate guanylyltransferase, EC 2.7.7.8
   A 3'-phosphopolynucleotide + phosphate <-> GDP(2-) + A 3'-phosphopolynucleotide  (intracellular)
   Genes: Entas_3830

21. polyribonucleotide:phosphate adenylyltransferase, EC 2.7.7.8
   A 3'-phosphopolynucleotide + phosphate <-> A 3'-phosphopolynucleotide + ADP  (intracellular)
   Genes: Entas_3830

22. ATP:polynucleotide adenylyltransferase, EC 2.7.7.19, 2.7.7.48, 2.7.7.6
   ATP + A 3'-phosphopolynucleotide <-> diphosphate(3-) + A 3'-phosphopolynucleotide  (intracellular)
   Genes: Entas_0096 or Entas_0219 or Entas_0220 or Entas_4008

23. GTP:RNA guanylyltransferase (DNA-directed), EC 2.7.7.48, 2.7.7.6
   A 3'-phosphopolynucleotide + GTP <-> diphosphate(3-) + A 3'-phosphopolynucleotide  (intracellular)
   Genes: Entas_0096 or Entas_0219 or Entas_0220 or Entas_4008

24. ATP diphosphate-lyase (cyclizing; 3',5'-cyclic-AMP-forming), EC 4.6.1.1
   ATP <-> diphosphate(3-) + 3',5'-cyclic AMP(1-)  (intracellular)
   Genes: Entas_4269

25. Deoxyadenosine 5'-triphosphate:DNA deoxynucleotidyltransferase (DNA-directed), EC 2.7.7.7
   diphosphate(3-) + DNA <-> dATP + DNA  (intracellular)
   Genes: Entas_0002 or Entas_0577 or Entas_0781 or Entas_0807 or Entas_0982 or Entas_1154 or Entas_1632 or Entas_2552 or Entas_3900 or Entas_4409

26. 2'-Deoxyadenosine 5'-triphosphate:oxydized-thioredoxin 2'-oxidoreductase, EC 1.17.4.2
   thioredoxin + ATP <-> thioredoxin disulfide + H2O + dATP  (intracellular)
   Genes: Entas_0462

27. ATP:dADP phosphotransferase, EC 2.7.4.6
   ATP + dADP <-> dATP + ADP  (intracellular)
   Genes: Entas_3241 or Entas_1786 or Entas_2561

28. dATP:pyruvate 2-O-phosphotransferase, EC 2.7.1.40
   pyruvate + dATP <-> H(+) + dADP + phosphoenolpyruvate  (intracellular)
   Genes: Entas_1786 or Entas_2561 or Entas_3241

29. 2'-Deoxyadenosine 5'-diphosphate:oxidized-thioredoxin 2'-oxidoreductase, EC 1.17.4.1
   thioredoxin + ADP <-> thioredoxin disulfide + H2O + dADP  (intracellular)
   Genes: Entas_2971 or Entas_2972 or Entas_3388 or Entas_3389

30. ATP:dAMP phosphotransferase, EC 2.7.4.11, 2.7.4.3
   dADP + ADP <-> ATP + dAMP  (intracellular)
   Genes: Entas_0986

31. 2'-Deoxyadenosine 5'-monophosphate phosphohydrolase, EC 3.1.3.5
   H2O + dAMP <-> 2'-deoxyadenosine + phosphate  (intracellular)
   Genes: Entas_0579 or Entas_0991 or Entas_3007 or Entas_3463

32. Deoxyadenosine aminohydrolase, EC 3.5.4.17, 3.5.4.4
   H(+) + H2O + 2'-deoxyadenosine <-> NH4(+) + 2'-deoxyinosine  (intracellular)
   Genes: Entas_1847

33. Deoxyinosine:orthophosphate ribosyltransferase, EC 2.4.2.1, 2.4.2.4
   hypoxanthine + 2-deoxy-alpha-D-ribose 1-phosphate(2-) <-> phosphate + 2'-deoxyinosine  (intracellular)
   Genes: Entas_0590

34. allantoate amidinohydrolase (decarboxylating), EC 3.5.3.9
   2 H(+) + H2O + allantoate <-> CO(2) + NH4(+) + (S)-2-ureidoglycine  (intracellular)
   Genes: Entas_1512

35. Urea amidohydrolase, EC 3.5.1.5
   2 H(+) + urea + H2O <-> CO(2) + 2 NH4(+)  (intracellular)
   Genes: Entas_3736 or Entas_3737 or Entas_3738

36. ATP:carbamate phosphotransferase, EC 2.7.2.2
   2 H(+) + carbamoyl phosphate(2-) + ADP <-> CO(2) + NH4(+) + ATP  (intracellular)
   Genes: Entas_0475 or Entas_3371

37. Adenosine aminohydrolase, EC 3.5.4.4
   H(+) + H2O + adenosine <-> NH4(+) + inosine  (intracellular)
   Genes: Entas_1847

38. ATP:inosine 5'-phosphotransferase, EC 2.7.1.73
   H(+) + IMP(2-) + ADP <-> ATP + inosine  (intracellular)
   Genes: Entas_0988

39. Inosine 5'-monophosphate phosphohydrolase, EC 3.1.3.1, 3.1.3.31, 3.1.3.5
   inosine + phosphate <-> IMP(2-) + H2O  (intracellular)
   Genes: Entas_0579 or Entas_0991 or Entas_3007 or Entas_3463

40. IMP:NAD+ oxidoreductase, EC 1.1.1.205
   H(+) + NADH(2-) + 5'-xanthylate(2-) <-> IMP(2-) + H2O + NAD(+)  (intracellular)
   Genes: Entas_3226

41. IMP:diphosphate phospho-D-ribosyltransferase, EC 2.4.2.8
   hypoxanthine + 5-phosphoribosyl diphosphate <-> diphosphate(3-) + IMP(2-)  (intracellular)
   Genes: Entas_0727 or Entas_1970

42. Inosine 5'-triphosphate pyrophosphohydrolase, EC 3.6.1.-, 3.6.1.19, 3.6.1.8
   H2O + ITP(3-) <-> H(+) + diphosphate(3-) + IMP(2-)  (intracellular)
   Genes: Entas_3482 or Entas_3625

43. IMP 1,2-hydrolase (decyclizing), EC 2.1.2.3, 3.5.4.10
   IMP(2-) + H2O <-> 5-formamido-1-(5-phospho-D-ribosyl)imidazole-4-carboxamide(2-)  (intracellular)
   Genes: Entas_0238

44. 10-Formyltetrahydrofolate:5'-phosphoribosyl-5-amino-4-imidazolecarboxamide formyltransferase, EC 2.1.2.3
   10-formyltetrahydrofolate(2-) + 5-amino-1-(5-phospho-D-ribosyl)imidazole-4-carboxamide(2-) <-> 5-formamido-1-(5-phospho-D-ribosyl)imidazole-4-carboxamide(2-) + (6S)-5,6,7,8-tetrahydrofolate  (intracellular)
   Genes: Entas_0238 or Entas_2556 or Entas_3204

45. 5-formaminoimidazole-4-carboxamide-1-beta-D-ribofuranosyl 5'-monophosphate synthetase, EC 6.3.4.-
   ATP + 5-amino-1-(5-phospho-D-ribosyl)imidazole-4-carboxamide(2-) + formate <-> 5-formamido-1-(5-phospho-D-ribosyl)imidazole-4-carboxamide(2-) + ADP + phosphate  (intracellular)
   Genes: Entas_0238

46. 10-Formyltetrahydrofolate:5'-phosphoribosylglycinamide formyltransferase, EC 2.1.2.2
   H(+) + N(2)-formyl-N(1)-(5-phospho-D-ribosyl)glycinamide(2-) + (6S)-5,6,7,8-tetrahydrofolate <-> 10-formyltetrahydrofolate(2-) + N(1)-(5-phospho-D-ribosyl)glycinamide(1-)  (intracellular)
   Genes: Entas_2556 or Entas_3204 or Entas_0238

47. 5-Phospho-D-ribosylamine:glycine ligase (ADP-forming), EC 6.3.4.13
   H(+) + N(1)-(5-phospho-D-ribosyl)glycinamide(1-) + ADP + phosphate <-> glycine + ATP + 5-phosphonato-D-ribosylaminium(1-)  (intracellular)
   Genes: Entas_0237

48. 5'-Inosinate phosphoribohydrolase, EC 3.2.2.12
   hypoxanthine + D-ribose 5-phosphate <-> IMP(2-) + H2O  (intracellular)
   Genes: Entas_0727 or Entas_1970

49. AMP:diphosphate phospho-D-ribosyltransferase, EC 2.4.2.7, 2.4.2.8
   adenine + 5-phosphoribosyl diphosphate <-> diphosphate(3-) + AMP  (intracellular)
   Genes: Entas_0981

50. Xanthosine-5'-phosphate:ammonia ligase (AMP-forming), EC 6.3.4.1, 6.3.5.2
   2 H(+) + diphosphate(3-) + GMP(3-) + AMP <-> NH4(+) + 5'-xanthylate(2-) + ATP  (intracellular)
   Genes: Entas_2907 or Entas_3225

51. Guanine aminohydrolase, EC 3.5.4.3
   H(+) + H2O + guanine <-> NH4(+) + 9H-xanthine  (intracellular)
   Genes: Entas_1497

52. Xanthosine:orthophosphate ribosyltransferase, EC 2.4.2.-, 2.4.2.1
   9H-xanthine + alpha-D-ribose 1-phosphate(2-) <-> xanthosine + phosphate  (intracellular)
   Genes: Entas_0590 or Entas_3140

53. Xanthosine 5'-phosphate phosphohydrolase, EC 3.1.3.5
   H2O + 5'-xanthylate(2-) <-> xanthosine + phosphate  (intracellular)
   Genes: Entas_0579 or Entas_0991 or Entas_3007 or Entas_3463

54. XMP:pyrophosphate phosphoribosyltransferase, EC 2.4.2.22, 2.4.2.8
   9H-xanthine + 5-phosphoribosyl diphosphate <-> diphosphate(3-) + 5'-xanthylate(2-)  (intracellular)
   Genes: Entas_0727 or Entas_1970 or Entas_0829

55. GMP:diphosphate 5-phospho-alpha-D-ribosyltransferase, EC 2.4.2.22, 2.4.2.7, 2.4.2.8
   guanine + 5-phosphoribosyl diphosphate <-> diphosphate(3-) + GMP(3-)  (intracellular)
   Genes: Entas_0727 or Entas_1970 or Entas_0829 or Entas_0981

56. Guanosine 5'-monophosphate phosphohydrolase, EC 3.1.3.1, 3.1.3.2, 3.1.3.25, 3.1.3.31, 3.1.3.5, 3.1.3.6, 3.6.1.11
   guanosine + phosphate <-> GMP(3-) + H2O  (intracellular)
   Genes: Entas_0579 or Entas_0991 or Entas_3007 or Entas_3463

57. ATP:guanosine 5'-phosphotransferase, EC 2.7.1.73
   H(+) + GMP(3-) + ADP <-> ATP + guanosine  (intracellular)
   Genes: Entas_0988

58. guanosine:phosphate alpha-D-ribosyltransferase, EC 2.4.2.1, 2.4.2.15
   guanine + alpha-D-ribose 1-phosphate(2-) <-> guanosine + phosphate  (intracellular)
   Genes: Entas_0590

59. GTP diphosphohydrolase (diphosphate-forming), EC 3.5.4.25, 3.6.1.19, 3.6.1.55, 3.6.1.8, 3.6.1.9
   H2O + GTP <-> H(+) + diphosphate(3-) + GMP(3-)  (intracellular)
   Genes: Entas_3482 or Entas_3625

60. Deoxyguanosine 5'-triphosphate:DNA deoxynucleotidyltransferase (DNA-directed), EC 2.7.7.7
   diphosphate(3-) + DNA <-> dGTP(3-) + DNA  (intracellular)
   Genes: Entas_0002 or Entas_0577 or Entas_0781 or Entas_0807 or Entas_0982 or Entas_1154 or Entas_1632 or Entas_2552 or Entas_3900 or Entas_4409

61. ATP:dGDP phosphotransferase, EC 2.7.4.6
   H(+) + ATP + dGDP <-> dGTP(3-) + ADP  (intracellular)
   Genes: Entas_3241 or Entas_1786 or Entas_2561

62. 2'-Deoxyguanosine 5'-triphosphate:oxydized-thioredoxin 2'-oxidoreductase, EC 1.17.4.2
   thioredoxin + GTP <-> thioredoxin disulfide + H2O + dGTP(3-)  (intracellular)
   Genes: Entas_0462

63. dGTP:pyruvate 2-O-phosphotransferase, EC 2.7.1.40
   pyruvate + dGTP(3-) <-> H(+) + dGDP + phosphoenolpyruvate  (intracellular)
   Genes: Entas_1786 or Entas_2561 or Entas_3241

64. ATP:sulfate adenylyltransferase, EC 2.7.7.4
   H(+) + ATP + sulfate <-> diphosphate(3-) + adenosine 5'-phosphosulfate  (intracellular)
   Genes: Entas_3470 or Entas_3471

65. ATP:adenylylsulfate 3'-phosphotransferase, EC 2.7.1.25
   H(+) + 3'-phosphoadenosine-5'-phosphosulfate + ADP <-> adenosine 5'-phosphosulfate + ATP  (intracellular)
   Genes: Entas_3469 or Entas_0430

66. XTP pyrophosphohydrolase, EC 3.6.1.-, 3.6.1.19
   H(+) + diphosphate(3-) + 5'-xanthylate(2-) <-> XTP(3-) + H2O  (intracellular)
   Genes: Entas_3625

67. ATP diphosphohydrolase (diphosphate-forming), EC 3.6.1.8, 6.5.1.1, 6.5.1.3
   H2O + ATP <-> H(+) + diphosphate(3-) + AMP  (intracellular)
   Genes: Entas_3482

68. 2'-Deoxyinosine-5'-triphosphate pyrophosphohydrolase, EC 3.6.1.-, 3.6.1.19
   dITP + H2O <-> H(+) + diphosphate(3-) + dIMP  (intracellular)
   Genes: Entas_3625

69. GTP diphosphate-lyase (cyclizing; 3',5'-cyclic-GMP-forming), EC 4.6.1.1, 4.6.1.2
   diphosphate(3-) + 3',5'-cyclic GMP(1-) <-> GTP  (intracellular)
   Genes: Entas_4269

70. 1-(5'-Phosphoribosyl)-5-amino-4-imidazolecarboxamide:pyrophosphate phosphoribosyltransferase, EC 2.4.2.7
   5-phosphoribosyl diphosphate + 5-amino-4-imidazolecarboxyamide <-> diphosphate(3-) + 5-amino-1-(5-phospho-D-ribosyl)imidazole-4-carboxamide(2-)  (intracellular)
   Genes: Entas_0981

71. 1-(5'-Phosphoribosyl)-5-amino-4-(N-succinocarboxamide)-imidazole AMP-lyase, EC 4.3.2.2
   (2S)-2-[5-amino-1-(5-O-phosphonato-beta-D-ribosyl)imidazole-4-carboxamido]succinate <-> 5-amino-1-(5-phospho-D-ribosyl)imidazole-4-carboxamide(2-) + fumarate(2-)  (intracellular)
   Genes: Entas_1665

72. urate,NADH:oxygen oxidoreductase (5-hydroxyisourate forming), EC 1.14.13.113
   H(+) + NADH(2-) + dioxygen + 7,9-dihydro-1H-purine-2,6,8(3H)-trione <-> 5-hydroxyisouric acid + H2O + NAD(+)  (intracellular)
   Genes: Entas_1494

73. 5-hydroxyisourate amidohydrolase, EC 3.5.2.17
   H(+) + 5-hydroxy-2-oxo-4-ureido-2,5-dihydro-1H-imidazole-5-carboxylate <-> 5-hydroxyisouric acid + H2O  (intracellular)
   Genes: Entas_0077 or Entas_1496

74. Urate:oxygen oxidoreductase, EC 1.7.3.3
   H2O + dioxygen + 7,9-dihydro-1H-purine-2,6,8(3H)-trione <-> 5-hydroxyisouric acid + hydrogen peroxide  (intracellular)
   Genes: Entas_1494

75. inosine:phosphate alpha-D-ribosyltransferase, EC 2.4.2.1, 2.4.2.15, 2.4.2.44
   hypoxanthine + alpha-D-ribose 1-phosphate(2-) <-> inosine + phosphate  (intracellular)
   Genes: Entas_0590

76. Deoxyadenosine:orthophosphate ribosyltransferase, EC 2.4.2.1, 2.4.2.4
   adenine + 2-deoxy-alpha-D-ribose 1-phosphate(2-) <-> 2'-deoxyadenosine + phosphate  (intracellular)
   Genes: Entas_0590

77. ATP:deoxyadenosine 5'-phosphotransferase, EC 2.7.1.74, 2.7.1.76
   H(+) + dAMP + ADP <-> ATP + 2'-deoxyadenosine  (intracellular)
   Genes: Entas_0579 or Entas_0991 or Entas_3007 or Entas_3463

78. ATP:GDP phosphotransferase, EC 2.7.4.6, 2.7.4.8
   H(+) + GTP + ADP <-> ATP + GDP(2-)  (intracellular)
   Genes: Entas_3241 or Entas_1786 or Entas_2561

79. ATP:D-ribose-5-phosphate diphosphotransferase, EC 2.7.6.1
   H(+) + AMP + 5-phosphoribosyl diphosphate <-> ATP + D-ribose 5-phosphate  (intracellular)
   Genes: Entas_2447

80. D-Ribose 1,5-phosphomutase, EC 5.4.2.2, 5.4.2.7
   alpha-D-ribose 1-phosphate(2-) <-> D-ribose 5-phosphate  (intracellular)
   Genes: Entas_0589 or Entas_1183

81. AMP phosphoribohydrolase, EC 3.2.2.4
   adenine + D-ribose 5-phosphate <-> AMP + H2O  (intracellular)
   Genes: Entas_2774

82. ADP-ribose ribophosphohydrolase, EC 3.6.1.-, 3.6.1.13, 3.6.1.21, 3.6.1.53
   H2O + ADP-D-ribose <-> 2 H(+) + AMP + D-ribose 5-phosphate  (intracellular)
   Genes: Entas_3714 or Entas_4093

83. 1-(5-Phosphoribosyl)-5-amino-4-carboxyimidazole:L-aspartate ligase (ADP-forming), EC 6.3.2.6
   H(+) + (2S)-2-[5-amino-1-(5-O-phosphonato-beta-D-ribosyl)imidazole-4-carboxamido]succinate + ADP + phosphate <-> ATP + L-aspartate(1-) + 5-amino-1-(5-phosphonato-D-ribosyl)imidazole-4-carboxylate  (intracellular)
   Genes: Entas_3185

84. 5-carboxyamino-1-(5-phospho-D-ribosyl)imidazole carboxymutase, EC 5.4.99.18
   5-amino-1-(5-phosphonato-D-ribosyl)imidazole-4-carboxylate <-> 5-carboxylatoamino-1-(5-O-phosphonato-D-ribosyl)imidazole(3-)  (intracellular)
   Genes: Entas_1010

85. ATP:ADP phosphatransferase, EC 2.4.2.12, 2.7.4.6, 3.6.4.10
   ATP + ADP <-> ATP + ADP  (intracellular)
   Genes: Entas_3241 or Entas_1786 or Entas_2561

86. ATP:AMP phosphotransferase, EC 2.7.4.3
   AMP + ATP <-> 2 ADP  (intracellular)
   Genes: Entas_0986

87. ATP:IDP phosphotransferase, EC 2.7.4.6
   H(+) + ATP + IDP <-> ITP(3-) + ADP  (intracellular)
   Genes: Entas_3241

88. guanosine 3'-diphosphate 5'-triphosphate 5'-phosphohydrolase, EC 3.6.1.11, 3.6.1.40
   2 H(+) + guanosine 3',5'-bis(diphosphate) + phosphate <-> H(+) + guanosine 3'-diphosphate 5'-triphosphate + H2O  (intracellular)
   Genes: Entas_3206 or Entas_4289

89. ATP:GTP 3'-diphosphotransferase, EC 2.7.6.5
   H(+) + AMP + guanosine 3'-diphosphate 5'-triphosphate <-> ATP + GTP  (intracellular)
   Genes: Entas_3483

90. P1,P4-bis(5'-adenosyl)-tetraphosphate nucleotidebisphosphohydrolase, EC 3.6.1.41
   2 H(+) + 2 ADP <-> P(1),P(4)-bis(5'-adenosyl) tetraphosphate(4-) + H2O  (intracellular)
   Genes: Entas_0651

91. 2',3'-Cyclic GMP 3'-nucleotidohydrolase, EC 3.1.4.16
   H2O + 2',3'-cyclic GMP <-> H(+) + 3'-GMP  (intracellular)
   Genes: Entas_0429

92. 2',3'-Cyclic AMP 3'-nucleotidohydrolase, EC 3.1.4.16
   H2O + 2',3'-cyclic AMP <-> H(+) + 3'-AMP  (intracellular)
   Genes: Entas_0429

93. ATP phosphohydrolase, EC 3.6.3.6
   H2O + ATP <-> H(+) + ADP + phosphate  (intracellular)
   Genes: Entas_3482

94. ATP:dIDP phosphotransferase, EC 2.7.4.6
   dIDP + ATP <-> dITP + ADP  (intracellular)
   Genes: Entas_3241

95. ATP:adenosine 5'-phosphotransferase, EC 2.7.1.20, 2.7.1.74
   H(+) + AMP + ADP <-> adenosine + ATP  (intracellular)
   Genes: Entas_0579 or Entas_0991 or Entas_3007 or Entas_3463

96. Adenosine 5'-monophosphate phosphohydrolase, EC 3.1.3.1, 3.1.3.2, 3.1.3.31, 3.1.3.5, 3.1.3.6, 3.6.1.11, 3.6.1.5, 3.6.1.9
   adenosine + phosphate <-> AMP + H2O  (intracellular)
   Genes: Entas_0579 or Entas_0991 or Entas_3007 or Entas_3463

97. Adenosine:phosphate alpha-D-ribosyltransferase, EC 2.4.2.1, 2.4.2.28
   adenosine + phosphate <-> adenine + alpha-D-ribose 1-phosphate(2-)  (intracellular)
   Genes: Entas_0590

98. Adenosine ribohydrolase, EC 3.2.2.1, 3.2.2.7, 3.2.2.8
   H2O + adenosine <-> adenine + beta-D-ribose  (intracellular)
   Genes: Entas_0590

99. Allantoin amidohydrolase, EC 3.5.2.5
   H2O + Allantoin <-> H(+) + allantoate  (intracellular)
   Genes: Entas_1501

100. (S)(+)-Allantoin racemase, EC 5.1.99.3
   Allantoin <-> Allantoin  (intracellular)
   Genes: Entas_1500